Atrazine degradation in Aeromonas hydrophila 14
Subsystem of AGORA2 Aeromonas hydrophila 14, a genome-scale metabolic model of Aeromonas hydrophila 14, version 2.01. It holds 4 reactions and 6 genes.

1. biuret amidohydrolase
   Biuret + H2O ⇌ Allophanate + Ammonium  (cytosol)
   Genes: IC34_RS11175 or IC34_RS12265 or WP_041203422.1 or WP_017766226.1

2. Biuret amidohydrolase
   Biuret + H2O + H+ ⇌ CO2 + Ammonium + Urea  (cytosol)
   Genes: IC34_RS12265 or WP_017766226.1 or WP_041203422.1 or IC34_RS11175

3. 4-(Ethylamino)-2-hydroxy-6-(isopropylamino)-1,3,5-triazine ethylaminohydrolase
   H2O + H+ + Hydroxyatrazine ⇌ Ethylamine + N-Isopropylammelide  (cytosol)
   Genes: IC34_RS14510 or WP_026139098.1

4. 4-(Ethylamino)-2-hydroxy-6-(isopropylamino)-1,3,5-triazine ethylaminohydrolase
   2-Chloro-4-hydroxy-6-amino-1,3,5-triazine + H2O ⇌ Hydrochloric Acid + Ammelide  (cytosol)
   Genes: IC34_RS14510 or WP_026139098.1

Genes: IC34_RS11175, IC34_RS12265, WP_041203422.1, WP_017766226.1, IC34_RS14510, WP_026139098.1